One subsystem of AGORA2 Klebsiella pneumoniae KP 11, a genome-scale metabolic model of Klebsiella pneumoniae KP 11, version 2.01: 13 reactions and 12 genes.
Reactions are grouped by the subsystem they have in other AGORA2 strains.

1. ATP:Pantothenate 4-Phosphotransferase, EC 2.7.1.33
   ATP + pantetheine <=> ADP + H+ + Pantetheine 4-phosphate  (cytoplasm)
   Genes: 1284834.3.1744_7.peg

2. Phosphopantetheine Adenylyltransferase (Ec 2.7.7.3)
   ATP + H+ + Pantetheine 4-phosphate => Dephospho-CoA + Diphosphate  (cytoplasm)
   Genes: 1284834.3.4682_15.peg

3. Dephospho Coenzyme A Kinase, EC 2.7.1.24
   ATP + Dephospho-CoA => ADP + CoA + H+  (cytoplasm)
   Genes: 1284834.3.5211_12.peg

4. 2 dehydropantoate formaldehyde lyase 3 methyl 2 oxobutanoate forming
   2-Dehydropantoate <=> 3-methyl-2-oxobutanoate + formaldehyde  (cytoplasm)
   Genes: HK52_RS08835

5. 3-methyl-2-oxobutanoate hydroxymethyltransferase, EC 2.1.2.11
   3-methyl-2-oxobutanoate + H2O + 5,10-Methylenetetrahydrofolate => 2-Dehydropantoate + 5,6,7,8-Tetrahydrofolate  (cytoplasm)
   Genes: 1284834.3.3514.peg

6. 2-dehydropantoate 2-reductase, EC 1.1.1.169
   2-Dehydropantoate + H+ + NADPH => NADP+ + (R)-Pantoate  (cytoplasm)
   Genes: 1284834.3.1653.peg or 1284834.3.4094.peg

7. pantothenate synthase, EC 6.3.2.1
   beta-alanine + ATP + (R)-Pantoate => AMP + H+ + (R)-Pantothenate + Diphosphate  (cytoplasm)
   Genes: 1284834.3.3515.peg

8. Pantothenate Kinase, EC 2.7.1.33
   ATP + (R)-Pantothenate => D-4-Phosphopantothenate + ADP + H+  (cytoplasm)
   Genes: 1284834.3.1744_7.peg

9. Phosphopantothenate-Cysteine Ligase, EC 6.3.2.-, 6.3.2.5
   D-4-Phosphopantothenate + ATP + L-cysteine => N-((R)-4-Phosphopantothenoyl)-L-cysteine + AMP + H+ + Diphosphate  (cytoplasm)
   Genes: HK52_RS04230

10. Phosphopantothenoylcysteine Decarboxylase, EC 4.1.1.36
   N-((R)-4-Phosphopantothenoyl)-L-cysteine + H+ => CO2 + Pantetheine 4-phosphate  (cytoplasm)
   Genes: 1284834.3.4687.peg

11. (R)-4-Phosphopantothenate:L-Cysteine Ligase Ec:6.3.2.5
   D-4-Phosphopantothenate + CTP + L-cysteine => N-((R)-4-Phosphopantothenoyl)-L-cysteine + CMP + H+ + Diphosphate  (cytoplasm)
   Genes: 1284834.3.4687.peg

12. acyl-carrier protein synthase, EC 2.7.8.7
   apoprotein + CoA => acyl carrier protein + H+ + adenosine 3,5-bismonophosphate(4-)  (cytoplasm)
   Genes: HK52_RS19785

13. [acyl-carrier-protein] phosphodiesterase, EC 3.1.4.14
   acyl carrier protein + H2O => apoprotein + H+ + Pantetheine 4-phosphate  (cytoplasm)
   Genes: HK52_RS07200

Subsystem: CoA synthesis